Sulfur cycle - Pseudomonas triclosanedens
KEGG pathway ptrl01320
Organism: Pseudomonas triclosanedens (Prokaryotes > Bacteria > other Gammaproteobacteria > Pseudomonas)
Projected from a reference pathway through KEGG orthologs, so not all of it need apply to this organism.
Only part of this genome's gene assignments is listed here.
Class: Pathway map

[Assimilatory sulfate reduction, sulfate => H2S (module M00176, complete in this genome)]
1) Sulfate => Adenylyl sulfate. ATP + Sulfate <=> Diphosphate + Adenylyl sulfate (R00529, EC 2.7.7.4). Catalysed by bifunctional enzyme CysN/CysC: cysN (OU419_05605); sulfate adenylyltransferase subunit 2: cysD (OU419_05600).
2) Adenylyl sulfate => 3'-Phosphoadenylyl sulfate. ATP + Adenylyl sulfate <=> ADP + 3'-Phosphoadenylyl sulfate (R00509, EC 2.7.1.25). Catalysed by adenylylsulfate kinase: cysC (OU419_26820); bifunctional enzyme CysN/CysC: cysN.
3) 3'-Phosphoadenylyl sulfate => Sulfite. Thioredoxin + 3'-Phosphoadenylyl sulfate <=> Thioredoxin disulfide + Sulfite + Adenosine 3',5'-bisphosphate (R02021, EC 1.8.4.8). Catalysed by phosphoadenosine phosphosulfate reductase: OU419_11790.
4) Sulfite => Hydrogen sulfide. Hydrogen sulfide + 3 NADP+ + 3 H2O <=> Sulfite + 3 NADPH + 3 H+ (R00858, EC 1.8.1.2). Catalysed by sulfite reductase (NADPH) flavoprotein alpha-component: OU419_05260, OU419_12750; sulfite reductase (NADPH) hemoprotein beta-component: OU419_03610, OU419_12205.

[Further reactions]
  Hydrogen sulfide => L-Cysteine. O-Acetyl-L-serine + Hydrogen sulfide <=> L-Cysteine + Acetate (R00897, EC 2.5.1.47). Catalysed by cysteine synthase: OU419_18000, cysK (OU419_20825).

[Modules complete in this genome]
  Cysteine biosynthesis, serine => cysteine (M00021)
  Assimilatory sulfate reduction, sulfate => H2S (M00176)
